Starch and sucrose metabolism in Actinotignum schaalii
Subsystem of KBase model GCF_000724605.1, a genome-scale metabolic model of Actinotignum schaalii. It holds 8 reactions and 7 genes.
The model file names no subsystems; reactions are grouped by the subsystem or pathway that their identifiers have in BiGG, VMH, KEGG or MetaCyc, so a group may be only a fragment of its pathway.

1. maltose glucohydrolase, EC 3.2.1.20
   H2O + Maltose → 2 D-Glucose  (cytosol)
   Genes: FB03_RS08355 and FB03_RS05770

2. Amylomaltase (maltotetraose), EC 2.4.1.25, 2.4.1.8, 3.2.1.20
   Maltose + Maltotetraose ⇌ D-Glucose + Maltopentaose  (cytosol)
   Genes: malQ [FB03_RS00215]

3. Amylomaltase (maltopentaose), EC 2.4.1.25, 2.4.1.8, 3.2.1.20
   Maltose + Maltopentaose ⇌ D-Glucose + Maltohexaose  (cytosol)
   Genes: malQ [FB03_RS00215]

4. Amylomaltase (maltotriose), EC 2.4.1.25, 2.4.1.8, 3.2.1.20
   Maltose + Amylotriose ⇌ D-Glucose + Maltotetraose  (cytosol)
   Genes: malQ [FB03_RS00215]

5. Maltose alpha-D-glucosylmutase, EC 5.4.99.16
   Maltose ⇌ TRHL  (cytosol)
   Genes: treS [FB03_RS08390]

6. ATP:alpha-D-glucose-1-phosphate adenylyltransferase, EC 2.7.7.27
   ATP + Glucose-1-phosphate ⇌ PPi + ADPglucose  (cytosol)
   Genes: glgC [FB03_RS01785]

7. Sucrose 6-phosphate fructohydrolase, EC 3.2.1.26
   H2O + 6-Phosphosucrose ⇌ D-glucose-6-phosphate + D-Fructose  (cytosol)
   Genes: FB03_RS00225 and FB03_RS08595

8. UDPglucose:D-fructose-6-phosphate 2-alpha-D-glucosyltransferase, EC 2.4.1.14
   UDP + 6-Phosphosucrose → UDP-glucose + D-fructose-6-phosphate  (cytosol)